Glyoxylate Metabolism in Escherichia coli str. K-12 substr. MG1655
Subsystem of wasV1nowV2 (SystemsBioinformatics/cbmpy), a genome-scale metabolic model of Escherichia coli str. K-12 substr. MG1655. It holds 4 reactions and 5 genes.
The model file names no subsystems; reactions are grouped by the subsystem or pathway that their identifiers have in BiGG, VMH, KEGG or MetaCyc, so a group may be only a fragment of its pathway.

1. glycerate kinase, EC 2.7.1.31
   ATP + (R)-Glycerate => 3-Phospho-D-glycerate + ADP + H+  (cytosol)
   Genes: glxK [b0514] or garK [b3124]

2. Glycolate dehydrogenase (NAD), EC 1.1.1.26, 1.1.1.29, 1.1.1.79
   Glyoxylate + H+ + NADH => Glycolate + NAD+  (cytosol)
   Genes: ghrB [b3553] or ghrA [b1033]

3. Glycolate dehydrogenase (NADP), EC 1.1.1.79
   Glyoxylate + H+ + NADPH => Glycolate + NADP+  (cytosol)
   Genes: ghrB [b3553] or ghrA [b1033]

4. glyoxalate carboligase, EC 4.1.1.47
   2 Glyoxylate + H+ => 2-Hydroxy-3-oxopropanoate + CO2  (cytosol)
   Genes: gcl [b0507]

Genes: glxK, garK, ghrB, ghrA, gcl